A KEGG organism pathway
Organism: Methanosarcina sp. MTP4 (Prokaryotes > Archaea > Methanobacteriota > Methanosarcina)
The steps and any description are KEGG's general ones. This genome's genes are matched to them by orthology.

Interactions and regulation (reference wiring, genes placed by orthology)
- The complex of MSMTP_3240 [cheA] + MSMTP_3235 [mcp] + MSMTP_3234 [cheW] activates MSMTP_3238 [cheY]/MSMTP_1454 [cheY] and MSMTP_3239 [cheB]/MSMTP_1721 [cheBR] by phosphorylation.
- MSMTP_3239 [cheB]/MSMTP_1721 [cheBR] inhibits MSMTP_3235 [mcp] by demethylation.
- MSMTP_3241 [cheR]/MSMTP_1721 [cheBR] activates MSMTP_3235 [mcp] by methylation.

Genes
- MSMTP_2590: Phosphate ABC transporter, periplasmic phosphate-binding protein PstS [K02040]
- MSMTP_2159: Pole remodelling regulatory diguanylate cyclase [K07670]
- MSMTP_2730: Triphosphoribosyl-dephospho-CoA synthetase [K05966; EC 2.4.2.52]
- MSMTP_1949: NAD-dependent malic enzyme [K00027; EC 1.1.1.38]
- MSMTP_0404: Nitrogen regulatory protein P-II [K04751]
- MSMTP_0398: Glutamine synthetase type I [K01915; EC 6.3.1.2]
- MSMTP_1854: Glutamine synthetase type I [K01915; EC 6.3.1.2]
- MSMTP_0480: Beta-ketoacyl synthase/thiolase [K00626; EC 2.3.1.9]
- MSMTP_3241: Chemotaxis protein methyltransferase CheR [K00575; EC 2.1.1.80]
- MSMTP_1721: Chemotaxis protein methyltransferase CheR [K13924; EC 2.1.1.80, 3.1.1.61]
- MSMTP_3235: Methyl-accepting chemotaxis protein [K03406]
- MSMTP_3234: Positive regulator of CheA protein activity (CheW) [K03408]
- MSMTP_3240: Signal transduction histidine kinase CheA [K03407; EC 2.7.13.3]
- MSMTP_3238: Chemotaxis regulator - transmits chemoreceptor signals to flagelllar motor components CheY [K03413]
- MSMTP_1454: multi-sensor signal transduction histidine kinase [K03413]
- MSMTP_3239: Chemotaxis response regulator protein-glutamate methylesterase CheB [K03412; EC 3.1.1.61, 3.5.1.44]
- MSMTP_1704: Two-component response regulator [K11443]
- MSMTP_3237: response regulator receiver [K11443]
- MSMTP_0135: UDP-glucose dehydrogenase [K02472; EC 1.1.1.336]
- MSMTP_0213: UDP-glucose dehydrogenase [K02472; EC 1.1.1.336]

Name of this pathway: Two-component system - Methanosarcina sp. MTP4
KEGG pathway metm02020
Class: Environmental Information Processing > Signal transduction

Two-component signal transduction systems enable bacteria to sense, respond, and adapt to changes in their environment or in their intracellular state. Each two-component system consists of a sensor protein-histidine kinase (HK) and a response regulator (RR). In the prototypical two-component pathway, the sensor HK phosphorylates its own conserved His residue in response to a signal(s) in the environment. Subsequently, the phosphoryl group of HK is transferred onto a specific Asp residue on the RR. The activated RR can then effect changes in cellular physiology, often by regulating gene expression. Two-component pathways thus often enable cells to sense and respond to stimuli by inducing changes in transcription.
